KBase model GCF_000191545.1: Valine, leucine and isoleucine degradation
Organism: Lactobacillus amylovorus
8 reactions and 2 genes.
The model file names no subsystems; reactions are grouped by the subsystem or pathway that their identifiers have in BiGG, VMH, KEGG or MetaCyc, so a group may be only a fragment of its pathway.

1. L-Isoleucine:2-oxoglutarate aminotransferase, EC 2.6.1.42
   2-Oxoglutarate + L-Isoleucine ⇌ L-Glutamate + 3MOP  (cytosol)
   Genes: LAC30SC_RS07300

2. L-Valine:2-oxoglutarate aminotransferase, EC 2.6.1.42, 2.6.1.6
   2-Oxoglutarate + L-Valine ⇌ L-Glutamate + 3-Methyl-2-oxobutanoate  (cytosol)
   Genes: LAC30SC_RS07300

3. L-Leucine:2-oxoglutarate aminotransferase, EC 2.6.1.42, 2.6.1.6, 2.6.1.67
   2-Oxoglutarate + L-Leucine ⇌ L-Glutamate + 4MOP  (cytosol)
   Genes: LAC30SC_RS07300

4. acetyl-CoA:propanoyl-CoA 2-C-acetyltransferase, EC 2.3.1.16, 2.3.1.9
   Acetyl-CoA + Propionyl-CoA ⇌ CoA + 2-Methylacetoacetyl-CoA  (cytosol)
   Genes: LAC30SC_RS03315

5. (2S,3S)-3-hydroxy-2-methylbutanoyl-CoA:NAD+ oxidoreductase, EC 1.1.1.178, 1.1.1.35
   NADH + H+ + 2-Methylacetoacetyl-CoA → NAD + 2-methyl-3-hydroxy-butyryl-CoA  (cytosol)

6. (2S,3S)-3-Hydroxy-2-methylbutanoyl-CoA hydro-liase, EC 4.2.1.17
   2-methyl-3-hydroxy-butyryl-CoA → H2O + Tiglyl-CoA  (cytosol)

7. (S)-3-Hydroxy-3-methylglutaryl-CoA hydro-lyase (trans-3-methylglutaconyl-CoA-forming), EC 4.2.1.18
   HMG-CoA → H2O + 3-Methylglutaconyl-CoA  (cytosol)

8. 3-Methylcrotonoyl-CoA:carbon-dioxide ligase (ADP-forming), EC 6.4.1.4
   ADP + Phosphate + H+ + 3-Methylglutaconyl-CoA → ATP + H2CO3 + Dimethylacryloyl-CoA  (cytosol)

Genes: LAC30SC_RS07300, LAC30SC_RS03315